One subsystem of SRR22360839_bin.14 (ParkinsonLab/Chicken_microbiome), a genome-scale metabolic model of an organism or community that the file does not name: 11 reactions and 2 genes.

reaction | equation | compartment | EC | gene rule | PMID
Adenosine:phosphate alpha-D-ribosyltransferase | Phosphate + Adenosine <-> Adenine + Ribose 1-phosphate | cytosol | 2.4.2.1 | k141_82965_117_806 | -
Deoxyadenosine:orthophosphate ribosyltransferase | Phosphate + Deoxyadenosine <-> Adenine + deoxyribose-1-phosphate | cytosol | 2.4.2.1 | k141_82965_117_806 | -
Deoxyguanosine:orthophosphate ribosyltransferase | Phosphate + Deoxyguanosine <-> Guanine + deoxyribose-1-phosphate | cytosol | 2.4.2.1 | k141_82965_117_806 or k141_83638_69_890 | -
guanosine:phosphate alpha-D-ribosyltransferase | Phosphate + Guanosine <-> Guanine + Ribose 1-phosphate | cytosol | 2.4.2.1 | k141_82965_117_806 | -
inosine:phosphate alpha-D-ribosyltransferase | Phosphate + Inosine <-> Ribose 1-phosphate + HYXN | cytosol | 2.4.2.1 | k141_82965_117_806 | -
Deoxyinosine:orthophosphate ribosyltransferase | Phosphate + Deoxyinosine <-> deoxyribose-1-phosphate + HYXN | cytosol | 2.4.2.1 | k141_82965_117_806 or k141_83638_69_890 | -
deoxyuridine:orthophosphate 2-deoxy-D-ribosyltransferase | Phosphate + Deoxyuridine <-> Uracil + deoxyribose-1-phosphate | cytosol | 2.4.2.1 | k141_82965_117_806 or k141_83638_69_890 | -
purine-nucleoside:phosphate ribosyltransferase | Phosphate + Nebularine <-> Ribose 1-phosphate + Purine | cytosol | 2.4.2.1 | k141_82965_117_806 | -
N-Ribosylnicotinamide:orthophosphate ribosyltransferase | Phosphate + N-Ribosylnicotinamide -> H+ + Ribose 1-phosphate + Nicotinamide | cytosol | 2.4.2.1 | k141_82965_117_806 | -
Nicotinate D-ribonucleoside:orthophosphate ribosyltransferase | Phosphate + Nicotinate D-ribonucleoside -> H+ + Ribose 1-phosphate + Niacin | cytosol | 2.4.2.1 | k141_82965_117_806 | -
Xanthosine:orthophosphate ribosyltransferase | Phosphate + Xanthosine -> Ribose 1-phosphate + XAN | cytosol | 2.4.2.1 | k141_82965_117_806 | -

Subsystem: purine deoxyribonucleosides degradation I